A KEGG organism pathway
Organism: Tessaracoccus lapidicaptus (Prokaryotes > Bacteria > Actinomycetota > Tessaracoccus) (part 2 of 2)
Projected from a reference pathway through KEGG orthologs, so not all of it need apply to this organism.

Reaction sequence 12
8) Adenosine-GDP-cobinamide + alpha-Ribazole => Cobamide coenzyme. Cobamide coenzyme + GMP <=> Adenosine-GDP-cobinamide + alpha-Ribazole (R05223, EC 2.7.8.26). Catalysed by adenosylcobinamide-GDP ribazoletransferase: cobS_1 (TLA_TLA_00331), cobS_2 (TLA_TLA_02096).

Reaction sequence 13
1) L-Glutamine => Carbamoyl phosphate. 2 ATP + L-Glutamine + HCO3- + H2O <=> 2 ADP + Orthophosphate + L-Glutamate + Carbamoyl phosphate (R00575, EC 6.3.5.5). Catalysed by carbamoyl-phosphate synthase large subunit: carB_1 (TLA_TLA_00179), carB_2 (TLA_TLA_01953); carbamoyl-phosphate synthase small subunit: carA_1 (TLA_TLA_00180), carA_2 (TLA_TLA_01954).
2) Carbamoyl phosphate => N-Carbamoyl-L-aspartate. Carbamoyl phosphate + L-Aspartate <=> Orthophosphate + N-Carbamoyl-L-aspartate (R01397, EC 2.1.3.2). Catalysed by aspartate carbamoyltransferase catalytic subunit: pyrB (TLA_TLA_00706).
3) N-Carbamoyl-L-aspartate => (S)-Dihydroorotate. (S)-Dihydroorotate + H2O <=> N-Carbamoyl-L-aspartate (R01993, EC 3.5.2.3). Catalysed by dihydroorotase: pyrC (TLA_TLA_00707).
4) (S)-Dihydroorotate => Orotate. (S)-Dihydroorotate + Fumarate <=> Orotate + Succinate (R01867, EC 1.3.98.1). Catalysed by dihydroorotate dehydrogenase (fumarate): preA (TLA_TLA_01037). Alternatively: (S)-Dihydroorotate + Quinone <=> Orotate + Hydroquinone (R01868, EC 1.3.5.2). Catalysed by dihydroorotate dehydrogenase: pyrD (TLA_TLA_00178).
5) Orotate + 5-Phospho-alpha-D-ribose 1-diphosphate => Orotidine 5'-phosphate. Orotidine 5'-phosphate + Diphosphate <=> Orotate + 5-Phospho-alpha-D-ribose 1-diphosphate (R01870, EC 2.4.2.10). Catalysed by orotate phosphoribosyltransferase: pyrE_2 (TLA_TLA_01147).
6) Orotidine 5'-phosphate => UMP. Orotidine 5'-phosphate <=> UMP + CO2 (R00965, EC 4.1.1.23). Catalysed by orotidine-5'-phosphate decarboxylase: pyrF (TLA_TLA_00177).

Reaction sequence 14 (genes listed for only part of it)
1) Chorismate <=> Isochorismate (R01717, EC 5.4.4.2). Catalysed by menaquinone-specific isochorismate synthase: dhbC (TLA_TLA_02371).
2) Isochorismate => 2-Succinyl-5-enolpyruvyl-6-hydroxy-3-cyclohexene-1-carboxylate. Isochorismate + 2-Oxoglutarate <=> 2-Succinyl-5-enolpyruvyl-6-hydroxy-3-cyclohexene-1-carboxylate + CO2 (R08165, EC 2.2.1.9). Catalysed by 2-succinyl-5-enolpyruvyl-6-hydroxy-3-cyclohexene-1-carboxylate synthase: menD (TLA_TLA_02365).
3) 2-Succinyl-5-enolpyruvyl-6-hydroxy-3-cyclohexene-1-carboxylate => (1R,6R)-6-Hydroxy-2-succinylcyclohexa-2,4-diene-1-carboxylate. Reaction R08166. No gene is listed for this step.
4) (1R,6R)-6-Hydroxy-2-succinylcyclohexa-2,4-diene-1-carboxylate => 2-Succinylbenzoate. 2-Succinylbenzoate + H2O <=> (1R,6R)-6-Hydroxy-2-succinylcyclohexa-2,4-diene-1-carboxylate (R04031, EC 4.2.1.113). Catalysed by o-succinylbenzoate synthase: menC (TLA_TLA_02364).
5) 2-Succinylbenzoate => 2-Succinylbenzoyl-CoA. ATP + 2-Succinylbenzoate + CoA <=> AMP + Diphosphate + 2-Succinylbenzoyl-CoA (R04030, EC 6.2.1.26). Catalysed by o-succinylbenzoate---CoA ligase: menE (TLA_TLA_02362).
6) 2-Succinylbenzoyl-CoA => 1,4-Dihydroxy-2-naphthoyl-CoA. 2-Succinylbenzoyl-CoA <=> 1,4-Dihydroxy-2-naphthoyl-CoA + H2O (R07263, EC 4.1.3.36). Catalysed by naphthoate synthase: menB (TLA_TLA_01268).
7) 1,4-Dihydroxy-2-naphthoyl-CoA => 1,4-Dihydroxy-2-naphthoate. Reaction R07262. No gene is listed for this step.
8) 1,4-Dihydroxy-2-naphthoate + all-trans-Polyprenyl diphosphate => Demethylmenaquinol. all-trans-Polyprenyl diphosphate + 1,4-Dihydroxy-2-naphthoate <=> Demethylmenaquinol + Diphosphate + CO2 (R10757, EC 2.5.1.74). Catalysed by 1,4-dihydroxy-2-naphthoate polyprenyltransferase: menA (TLA_TLA_02363).
9) Demethylmenaquinol => Menaquinol. Demethylmenaquinol + S-Adenosyl-L-methionine <=> Menaquinol + S-Adenosyl-L-homocysteine (R09736, EC 2.1.1.163). Catalysed by demethylmenaquinone methyltransferase / 2-methoxy-6-polyprenyl-1,4-benzoquinol methylase: menG_2 (TLA_TLA_02367).

Reaction sequence 15 (genes listed for only part of it)
1) GTP => 2,5-Diamino-6-(5-phospho-D-ribosylamino)pyrimidin-4(3H)-one. Reaction R00425 (ribBA), as in step 1 of reaction sequence 2.
2) 2,5-Diamino-6-(5-phospho-D-ribosylamino)pyrimidin-4(3H)-one => Dihydroneopterin phosphate. Reaction R11072. No gene is listed for this step.
3) Dihydroneopterin phosphate => 7,8-Dihydroneopterin. Reaction R04621. No gene is listed for this step.
4) 7,8-Dihydroneopterin => 6-(Hydroxymethyl)-7,8-dihydropterin. 7,8-Dihydroneopterin <=> Glycolaldehyde + 6-(Hydroxymethyl)-7,8-dihydropterin (R03504, EC 4.1.2.25). Catalysed by 7,8-dihydroneopterin aldolase/epimerase/oxygenase: folB (TLA_TLA_02182).
5) 6-(Hydroxymethyl)-7,8-dihydropterin => 6-Hydroxymethyl-7,8-dihydropterin diphosphate. ATP + 6-(Hydroxymethyl)-7,8-dihydropterin <=> AMP + 6-Hydroxymethyl-7,8-dihydropterin diphosphate (R03503, EC 2.7.6.3). Catalysed by 2-amino-4-hydroxy-6-hydroxymethyldihydropteridine diphosphokinase: folK (TLA_TLA_02183).
6) From the product of step 4: 6-(Hydroxymethyl)-7,8-dihydropterin => Dihydropteroate. 6-(Hydroxymethyl)-7,8-dihydropterin + 4-Aminobenzoate <=> Dihydropteroate + H2O (R03066, EC 2.5.1.15). Catalysed by dihydropteroate synthase: folP1 (TLA_TLA_02181).
7) From the product of step 5: 6-Hydroxymethyl-7,8-dihydropterin diphosphate => Dihydropteroate. 6-Hydroxymethyl-7,8-dihydropterin diphosphate + 4-Aminobenzoate <=> Diphosphate + Dihydropteroate (R03067, EC 2.5.1.15). Catalysed by dihydropteroate synthase: folP1.
8) Dihydropteroate => Dihydrofolate. ATP + Dihydropteroate + L-Glutamate <=> ADP + Orthophosphate + Dihydrofolate (R02237, EC 6.3.2.12, 6.3.2.17). Catalysed by dihydrofolate synthase / folylpolyglutamate synthase: folC (TLA_TLA_00679).
9) Dihydrofolate <=> Tetrahydrofolate. Tetrahydrofolate + NAD+ <=> Dihydrofolate + NADH + H+ (R00936, EC 1.5.1.3). Catalysed by dihydrofolate reductase: folA (TLA_TLA_00760). Alternatively: Tetrahydrofolate + NADP+ <=> Dihydrofolate + NADPH + H+ (R00939, EC 1.5.1.3). Catalysed by dihydrofolate reductase: folA.

Reaction sequence 16 (genes listed for only part of it)
1) L-Valine <=> 3-Methyl-2-oxobutanoic acid. L-Valine + 2-Oxoglutarate <=> 3-Methyl-2-oxobutanoic acid + L-Glutamate (R01214, EC 2.6.1.42). Catalysed by branched-chain amino acid aminotransferase: ilvE (TLA_TLA_01773).
2) 3-Methyl-2-oxobutanoic acid => 2-Dehydropantoate. 5,10-Methylenetetrahydrofolate + 3-Methyl-2-oxobutanoic acid + H2O <=> Tetrahydrofolate + 2-Dehydropantoate (R01226, EC 2.1.2.11). Catalysed by 3-methyl-2-oxobutanoate hydroxymethyltransferase: panB (TLA_TLA_01513).
3) 2-Dehydropantoate => (R)-Pantoate. Reaction R02472. No gene is listed for this step.
4) New starting compound: L-Aspartate => beta-Alanine. L-Aspartate <=> beta-Alanine + CO2 (R00489, EC 4.1.1.11). Catalysed by aspartate 1-decarboxylase: panD (TLA_TLA_01512).
5) (R)-Pantoate + beta-Alanine => Pantothenate. ATP + (R)-Pantoate + beta-Alanine <=> AMP + Diphosphate + Pantothenate (R02473, EC 6.3.2.1). Catalysed by pantoate--beta-alanine ligase: panC (TLA_TLA_01511).

Reaction sequence 17 (genes listed for only part of it)
1) GTP => (8S)-3',8-Cyclo-7,8-dihydroguanosine 5'-triphosphate. GTP + S-Adenosyl-L-methionine + Reduced acceptor <=> (8S)-3',8-Cyclo-7,8-dihydroguanosine 5'-triphosphate + 5'-Deoxyadenosine + L-Methionine + Acceptor (R09394, EC 4.1.99.22). Catalysed by GTP 3',8-cyclase: moaA2 (TLA_TLA_02311).
2) (8S)-3',8-Cyclo-7,8-dihydroguanosine 5'-triphosphate => Precursor Z. (8S)-3',8-Cyclo-7,8-dihydroguanosine 5'-triphosphate + H2O <=> Precursor Z + Diphosphate (R11372, EC 4.6.1.17). Catalysed by cyclic pyranopterin monophosphate synthase: moaC2 (TLA_TLA_02323).
3) Precursor Z => Molybdopterin. Precursor Z + 2 Thiocarboxy-[sulfur-carrier protein] <=> Molybdopterin + 2 Sulfur-carrier protein (R09395, EC 2.8.1.12). Catalysed by molybdopterin synthase catalytic subunit: moaE2_1 (TLA_TLA_02319).
4) Molybdopterin => Adenylated molybdopterin. Reaction R09726. No gene is listed for this step.
5) Adenylated molybdopterin => Molybdoenzyme molybdenum cofactor. Adenylated molybdopterin + Molybdate <=> Molybdoenzyme molybdenum cofactor + AMP + H2O (R09735, EC 2.10.1.1). Catalysed by molybdopterin molybdotransferase: moeA1 (TLA_TLA_01016), moaE2_2 (TLA_TLA_02320).

Reaction sequence 18 (genes listed for only part of it)
1) Tetrahydrofolate => 5,10-Methylenetetrahydrofolate. 5,10-Methylenetetrahydrofolate + Glycine + H2O <=> Tetrahydrofolate + L-Serine (R00945, EC 2.1.2.1). Catalysed by glycine hydroxymethyltransferase: glyA (TLA_TLA_01072).
2) 5,10-Methylenetetrahydrofolate <=> 5,10-Methenyltetrahydrofolate. 5,10-Methylenetetrahydrofolate + NADP+ <=> 5,10-Methenyltetrahydrofolate + NADPH (R01220, EC 1.5.1.5). Catalysed by methylenetetrahydrofolate dehydrogenase (NADP+) / methenyltetrahydrofolate cyclohydrolase: folD (TLA_TLA_00828).
3) 5,10-Methenyltetrahydrofolate <=> 10-Formyltetrahydrofolate. 5,10-Methenyltetrahydrofolate + H2O <=> 10-Formyltetrahydrofolate + H+ (R01655, EC 3.5.4.9). Catalysed by methylenetetrahydrofolate dehydrogenase (NADP+) / methenyltetrahydrofolate cyclohydrolase: folD.
4) 10-Formyltetrahydrofolate => Tetrahydrofolate. Reaction R00943. No gene is listed for this step.

Reaction sequence 19 (genes listed for only part of it)
1) Glycine + NAD+ => ADP-5-ethyl-4-methylthiazole-2-carboxylate. Reaction R12026. No gene is listed for this step.
2) ADP-5-ethyl-4-methylthiazole-2-carboxylate => 2-(2-Carboxy-4-methylthiazol-5-yl)ethyl phosphate. Reaction R10711. No gene is listed for this step.
3) New starting compound: Aminoimidazole ribotide => 4-Amino-2-methyl-5-(phosphooxymethyl)pyrimidine. Reaction R03472. No gene is listed for this step.
4) 4-Amino-2-methyl-5-(phosphooxymethyl)pyrimidine => 4-Amino-5-hydroxymethyl-2-methylpyrimidine diphosphate. ATP + 4-Amino-2-methyl-5-(phosphooxymethyl)pyrimidine <=> ADP + 4-Amino-5-hydroxymethyl-2-methylpyrimidine diphosphate (R04509, EC 2.7.4.7). Catalysed by hydroxymethylpyrimidine/phosphomethylpyrimidine kinase: thiD (TLA_TLA_01223).
5) 4-Amino-5-hydroxymethyl-2-methylpyrimidine diphosphate + 2-(2-Carboxy-4-methylthiazol-5-yl)ethyl phosphate => Thiamin monophosphate. 4-Amino-5-hydroxymethyl-2-methylpyrimidine diphosphate + 2-(2-Carboxy-4-methylthiazol-5-yl)ethyl phosphate <=> Thiamin monophosphate + Diphosphate + CO2 (R10712, EC 2.5.1.3). Catalysed by thiamine-phosphate pyrophosphorylase: thiE (TLA_TLA_01222), tenI (TLA_TLA_02582).
6) Thiamin monophosphate => Thiamin diphosphate. ATP + Thiamin monophosphate <=> ADP + Thiamin diphosphate (R00617, EC 2.7.4.16). Catalysed by thiamine-monophosphate kinase: thiL (TLA_TLA_00397).

Further reactions
- Malonyl-[acp] methyl ester => 3-Ketoglutaryl-[acp] methyl ester. Malonyl-[acp] methyl ester + Malonyl-[acyl-carrier protein] <=> 3-Ketoglutaryl-[acp] methyl ester + CO2 + Acyl-carrier protein (R10115, EC 2.3.1.179). Catalysed by 3-oxoacyl-[acyl-carrier-protein] synthase II: kasA (TLA_TLA_02966).
- 3-Ketoglutaryl-[acp] methyl ester => 3-Hydroxyglutaryl-[acp] methyl ester. 3-Ketoglutaryl-[acp] methyl ester + NADPH + H+ <=> 3-Hydroxyglutaryl-[acp] methyl ester + NADP+ (R10116, EC 1.1.1.100). Catalysed by 3-oxoacyl-[acyl-carrier protein] reductase: fabG_3 (TLA_TLA_01769), fabG_4 (TLA_TLA_02273), fabG1 (TLA_TLA_02696).
- Glutaryl-[acp] methyl ester => 3-Ketopimeloyl-[acp] methyl ester. Glutaryl-[acp] methyl ester + Malonyl-[acyl-carrier protein] <=> 3-Ketopimeloyl-[acp] methyl ester + CO2 + Acyl-carrier protein (R10119, EC 2.3.1.179). Catalysed by 3-oxoacyl-[acyl-carrier-protein] synthase II: kasA.
- 3-Ketopimeloyl-[acp] methyl ester => 3-Hydroxypimeloyl-[acp] methyl ester. 3-Ketopimeloyl-[acp] methyl ester + NADPH + H+ <=> 3-Hydroxypimeloyl-[acp] methyl ester + NADP+ (R10120, EC 1.1.1.100). Catalysed by 3-oxoacyl-[acyl-carrier protein] reductase: fabG_3, fabG_4, fabG1.
- 2-Methoxy-6-all-trans-polyprenyl-1,4-benzoquinol => 5-Methoxy-2-methyl-3-(all-trans-polyprenyl)benzene-1,4-diol. S-Adenosyl-L-methionine + 2-Methoxy-6-all-trans-polyprenyl-1,4-benzoquinol <=> S-Adenosyl-L-homocysteine + 5-Methoxy-2-methyl-3-(all-trans-polyprenyl)benzene-1,4-diol (R09737, EC 2.1.1.201). Catalysed by demethylmenaquinone methyltransferase / 2-methoxy-6-polyprenyl-1,4-benzoquinol methylase: menG_2.
- D-Fructose 6-phosphate => D-Mannose 6-phosphate. D-Mannose 6-phosphate <=> D-Fructose 6-phosphate (R00772, EC 5.3.1.8). Catalysed by mannose-6-phosphate isomerase: manA (TLA_TLA_01062).
- D-Glucose 1-phosphate => UDP-glucose. UTP + D-Glucose 1-phosphate <=> Diphosphate + UDP-glucose (R00289, EC 2.7.7.9). Catalysed by UTP--glucose-1-phosphate uridylyltransferase: TLA_TLA_01022.
- UDP-glucose => UDP-glucuronate. UDP-glucose + H2O + 2 NAD+ <=> UDP-glucuronate + 2 NADH + 2 H+ (R00286, EC 1.1.1.22). Catalysed by UDPglucose 6-dehydrogenase: rkpK (TLA_TLA_02062).
- 2-Oxo-3-hydroxy-4-phosphobutanoate <=> O-Phospho-4-hydroxy-L-threonine. O-Phospho-4-hydroxy-L-threonine + 2-Oxoglutarate <=> 2-Oxo-3-hydroxy-4-phosphobutanoate + L-Glutamate (R05085, EC 2.6.1.52). Catalysed by phosphoserine aminotransferase: serC (TLA_TLA_01047).
- Pyridoxine phosphate => Pyridoxal phosphate. Pyridoxine phosphate + Oxygen <=> Hydrogen peroxide + Pyridoxal phosphate (R00278, EC 1.4.3.5). Catalysed by pyridoxamine 5'-phosphate oxidase: pdxH (TLA_TLA_01209).
- Fe-coproporphyrin III => Heme. Fe-coproporphyrin III + 2 S-Adenosyl-L-methionine <=> Heme + 2 CO2 + 2 5'-Deoxyadenosine + 2 L-Methionine (R12002, EC 1.3.98.6). Catalysed by AdoMet-dependent heme synthase: mftC (TLA_TLA_01755).
- gamma-L-Glutamyl-L-cysteine => Glutathione. ATP + gamma-L-Glutamyl-L-cysteine + Glycine <=> ADP + Orthophosphate + Glutathione (R00497, EC 6.3.2.3). Catalysed by glutathione synthase: gshB (TLA_TLA_01237).
- D-Ribose 5-phosphate + D-Glyceraldehyde 3-phosphate + L-Glutamine => Pyridoxal phosphate. D-Ribose 5-phosphate + D-Glyceraldehyde 3-phosphate + L-Glutamine <=> Pyridoxal phosphate + L-Glutamate + 3 H2O + Orthophosphate (R10089, EC 4.3.3.6). Catalysed by pyridoxal 5'-phosphate synthase pdxS subunit: pdxS (TLA_TLA_02109); pyridoxal 5'-phosphate synthase pdxT subunit: pdxT (TLA_TLA_02110).
- Chorismate => 4-Amino-4-deoxychorismate. Chorismate + L-Glutamine <=> 4-Amino-4-deoxychorismate + L-Glutamate (R01716, EC 2.6.1.85). Catalysed by para-aminobenzoate synthetase component II: trpG (TLA_TLA_01873); para-aminobenzoate synthetase / 4-amino-4-deoxychorismate lyase: pabB (TLA_TLA_02704).
- 4-Amino-4-deoxychorismate => 4-Aminobenzoate. 4-Amino-4-deoxychorismate <=> 4-Aminobenzoate + Pyruvate (R05553, EC 4.1.3.38). Catalysed by 4-amino-4-deoxychorismate lyase: dat (TLA_TLA_02286); para-aminobenzoate synthetase / 4-amino-4-deoxychorismate lyase: pabB.
- Phylloquinone => Phylloquinol. Phylloquinone + NADH + H+ <=> Phylloquinol + NAD+ (R03816, EC 1.6.5.2). Catalysed by NAD(P)H dehydrogenase (quinone): qorB (TLA_TLA_02793).
- Heme => Heme O. Heme + H2O + trans,trans-Farnesyl diphosphate <=> Heme O + Diphosphate (R07411, EC 2.5.1.141). Catalysed by heme o synthase: ctaB (TLA_TLA_02661).
- Heme O => Heme A. Heme O + H2O + 2 Acceptor <=> Heme A + 2 Reduced acceptor (R07412, EC 1.17.99.9). Catalysed by heme a synthase: ctaA (TLA_TLA_02667).
- GTP => 7,8-Dihydroneopterin 3'-triphosphate. GTP + H2O <=> 7,8-Dihydroneopterin 3'-triphosphate + Formate (R00424, EC 3.5.4.16). Catalysed by GTP cyclohydrolase IA: folE (TLA_TLA_02180).
- 4-Methyl-5-(2-phosphooxyethyl)thiazole + 4-Amino-5-hydroxymethyl-2-methylpyrimidine diphosphate => Thiamin monophosphate. 4-Amino-5-hydroxymethyl-2-methylpyrimidine diphosphate + 4-Methyl-5-(2-phosphooxyethyl)thiazole <=> Diphosphate + Thiamin monophosphate (R03223, EC 2.5.1.3). Catalysed by thiamine-phosphate pyrophosphorylase: thiE, tenI.
- Menaquinone => Menaquinol. Menaquinone + H+ + NADH <=> Menaquinol + NAD+ (R02964, EC 1.6.5.2). Catalysed by NAD(P)H dehydrogenase (quinone): qorB.
- NAD+ => NADP+. ATP + NAD+ <=> ADP + NADP+ (R00104, EC 2.7.1.23). Catalysed by NAD+ kinase: ppnK (TLA_TLA_00495).
- Dihydrofolate <=> Folate. Dihydrofolate + NAD+ <=> Folate + NADH + H+ (R02235, EC 1.5.1.3). Catalysed by dihydrofolate reductase: folA.
- Folate => Tetrahydrofolate. Tetrahydrofolate + 2 NAD+ <=> Folate + 2 NADH + 2 H+ (R00937, EC 1.5.1.3). Catalysed by dihydrofolate reductase: folA.
- Tetrahydrofolate <=> THF-L-glutamate. ATP + Tetrahydrofolate + L-Glutamate <=> ADP + Orthophosphate + THF-L-glutamate (R00942, EC 6.3.2.17). Catalysed by dihydrofolate synthase / folylpolyglutamate synthase: folC.
- Folate => Tetrahydrofolate. Tetrahydrofolate + 2 NADP+ <=> Folate + 2 NADPH + 2 H+ (R00940, EC 1.5.1.3). Catalysed by dihydrofolate reductase: folA.
- Dihydrofolate <=> Folate. Dihydrofolate + NADP+ <=> Folate + NADPH + H+ (R02236, EC 1.5.1.3). Catalysed by dihydrofolate reductase: folA.
- Thiamine => 5-(2-Hydroxyethyl)-4-methylthiazole + 4-Amino-5-hydroxymethyl-2-methylpyrimidine. Thiamine + H2O <=> 4-Amino-5-hydroxymethyl-2-methylpyrimidine + 5-(2-Hydroxyethyl)-4-methylthiazole + H+ (R02133, EC 3.5.99.2). Catalysed by thiaminase (transcriptional activator TenA): tenA (TLA_TLA_01224).
- 4-Amino-5-hydroxymethyl-2-methylpyrimidine => 4-Amino-2-methyl-5-(phosphooxymethyl)pyrimidine. ATP + 4-Amino-5-hydroxymethyl-2-methylpyrimidine <=> ADP + 4-Amino-2-methyl-5-(phosphooxymethyl)pyrimidine (R03471, EC 2.7.1.49). Catalysed by hydroxymethylpyrimidine/phosphomethylpyrimidine kinase: thiD.
- 5-(2-Hydroxyethyl)-4-methylthiazole => 4-Methyl-5-(2-phosphooxyethyl)thiazole. ATP + 5-(2-Hydroxyethyl)-4-methylthiazole <=> ADP + 4-Methyl-5-(2-phosphooxyethyl)thiazole (R04448, EC 2.7.1.50). Catalysed by hydroxyethylthiazole kinase: thiM (TLA_TLA_01221).
- Enzyme N6-(dihydrolipoyl)lysine <=> Enzyme N6-(lipoyl)lysine. Enzyme N6-(dihydrolipoyl)lysine + NAD+ <=> Enzyme N6-(lipoyl)lysine + NADH + H+ (R07618, EC 1.8.1.4). Catalysed by dihydrolipoyl dehydrogenase: lpdC (TLA_TLA_00117), lpd (TLA_TLA_01104), pdhD (TLA_TLA_02536).
- Pyridoxal <=> Pyridoxal phosphate. ATP + Pyridoxal <=> ADP + Pyridoxal phosphate (R00174, EC 2.7.1.35). Catalysed by pyridoxine kinase: pdxY (TLA_TLA_00119).
- L-Methionine => S-Adenosyl-L-methionine. Orthophosphate + Diphosphate + S-Adenosyl-L-methionine <=> ATP + L-Methionine + H2O (R00177, EC 2.5.1.6). Catalysed by S-adenosylmethionine synthetase: metK (TLA_TLA_00173).
- Nicotinamide => Nicotinate. Nicotinamide + H2O <=> Nicotinate + Ammonia (R01268, EC 3.5.1.19). Catalysed by nicotinamidase/pyrazinamidase: pncA (TLA_TLA_00916).
- Nicotinate => Nicotinate D-ribonucleotide. Nicotinate D-ribonucleotide + Diphosphate + ADP + Orthophosphate <=> Nicotinate + 5-Phospho-alpha-D-ribose 1-diphosphate + ATP + H2O + H+ (R01724, EC 6.3.4.21). Catalysed by nicotinate phosphoribosyltransferase: pncB1 (TLA_TLA_00768).
- Cob(I)alamin => Cobamide coenzyme. ATP + Cob(I)alamin <=> Triphosphate + Cobamide coenzyme (R01492, EC 2.5.1.154, 2.5.1.17). Catalysed by cob(I)alamin adenosyltransferase: TLA_TLA_00269; ethanolamine utilization cobalamin adenosyltransferase: TLA_TLA_02773; cob(I)alamin adenosyltransferase: btuR_1, btuR_2.
- Pyridoxine <=> Pyridoxine phosphate. ATP + Pyridoxine <=> ADP + Pyridoxine phosphate (R01909, EC 2.7.1.35). Catalysed by pyridoxine kinase: pdxY.
- L-Cysteine => [Enzyme]-S-sulfanylcysteine. [Enzyme]-cysteine + L-Cysteine <=> [Enzyme]-S-sulfanylcysteine + L-Alanine (R07460, EC 2.8.1.7). Catalysed by cysteine desulfurase: iscS_1 (TLA_TLA_00249), iscS_2 (TLA_TLA_00412).
- Reduced FMN => Dimethylbenzimidazole. Reduced FMN + Oxygen <=> Dimethylbenzimidazole + D-Erythrose 4-phosphate + H2O (R09083, EC 1.13.11.79). Catalysed by 5,6-dimethylbenzimidazole synthase: bluB (TLA_TLA_00339).
- Octanoic acid => [Lipoyl-carrier protein E2]-N6-octanoyl-L-lysine. ATP + Octanoic acid + Lipoyl-carrier protein E2 <=> [Lipoyl-carrier protein E2]-N6-octanoyl-L-lysine + AMP + Diphosphate (R12429, EC 6.3.1.20). Catalysed by lipoate---protein ligase: lipM (TLA_TLA_01128).
- 7,8-Dihydrobiopterin => Tetrahydrobiopterin. Tetrahydrobiopterin + NADP+ <=> 7,8-Dihydrobiopterin + NADPH + H+ (R11765, EC 1.5.1.3). Catalysed by dihydrofolate reductase: folA.
- THF-polyglutamate <=> THF-polyglutamate. ATP + THF-polyglutamate(n) + L-Glutamate <=> ADP + Orthophosphate + THF-polyglutamate(n+1) (R04241, EC 6.3.2.17). Catalysed by dihydrofolate synthase / folylpolyglutamate synthase: folC.

This pathway is Biosynthesis of cofactors - Tessaracoccus lapidicaptus.
KEGG pathway tla01240

Modules complete in this genome
- Riboflavin biosynthesis, plants and bacteria, GTP => riboflavin/FMN/FAD (M00125)
- Adenine ribonucleotide biosynthesis, IMP => ADP,ATP (M00049)
- Pyrimidine ribonucleotide biosynthesis, UMP => UDP/UTP,CDP/CTP (M00052)
- NAD biosynthesis, aspartate => quinolinate => NAD (M00115)
- Coenzyme A biosynthesis, pantothenate => CoA (M00120)
- Siroheme biosynthesis, glutamyl-tRNA => siroheme (M00846)
- Lipoic acid biosynthesis, plants and bacteria, octanoyl-ACP => dihydrolipoyl-E2/H (M00881)
- Heme biosynthesis, bacteria, glutamyl-tRNA => coproporphyrin III => heme (M00926)
- Pyridoxal phosphate biosynthesis, R5P + glyceraldehyde-3P + glutamine => pyridoxal-P (M00916)
